A KEGG organism pathway
Organism: Bacillus anthracis HYU01 (Prokaryotes > Bacteria > Bacilli > Bacillus)
Projected from a reference pathway through KEGG orthologs, so not all of it need apply to this organism.

Reaction sequence 1:
1) 5-(2-Hydroxyethyl)-4-methylthiazole => 4-Methyl-5-(2-phosphooxyethyl)thiazole. ATP + 5-(2-Hydroxyethyl)-4-methylthiazole <=> ADP + 4-Methyl-5-(2-phosphooxyethyl)thiazole (R04448, EC 2.7.1.50). Catalysed by hydroxyethylthiazole kinase: HYU01_02035.
2) New starting compound: 4-Amino-5-hydroxymethyl-2-methylpyrimidine => 4-Amino-2-methyl-5-(phosphooxymethyl)pyrimidine. ATP + 4-Amino-5-hydroxymethyl-2-methylpyrimidine <=> ADP + 4-Amino-2-methyl-5-(phosphooxymethyl)pyrimidine (R03471, EC 2.7.1.49). Catalysed by hydroxymethylpyrimidine/phosphomethylpyrimidine kinase: HYU01_04040.
3) 4-Amino-2-methyl-5-(phosphooxymethyl)pyrimidine => 4-Amino-5-hydroxymethyl-2-methylpyrimidine diphosphate. ATP + 4-Amino-2-methyl-5-(phosphooxymethyl)pyrimidine <=> ADP + 4-Amino-5-hydroxymethyl-2-methylpyrimidine diphosphate (R04509, EC 2.7.4.7). Catalysed by hydroxymethylpyrimidine/phosphomethylpyrimidine kinase: HYU01_04040.
4) 4-Amino-5-hydroxymethyl-2-methylpyrimidine diphosphate + 4-Methyl-5-(2-phosphooxyethyl)thiazole => Thiamin monophosphate. 4-Amino-5-hydroxymethyl-2-methylpyrimidine diphosphate + 4-Methyl-5-(2-phosphooxyethyl)thiazole <=> Diphosphate + Thiamin monophosphate (R03223, EC 2.5.1.3). Catalysed by thiamine-phosphate pyrophosphorylase: thiE (HYU01_02040).

Reaction sequence 2 (genes listed for only part of it):
1) Sulfur-carrier protein => Adenylyl-[sulfur-carrier protein]. Sulfur-carrier protein + ATP <=> Adenylyl-[sulfur-carrier protein] + Diphosphate (R07459, EC 2.7.7.73). Catalysed by sulfur carrier protein ThiS adenylyltransferase: HYU01_04035.
2) Adenylyl-[sulfur-carrier protein] => Thiocarboxy-[sulfur-carrier protein]. [Enzyme]-S-sulfanylcysteine + Adenylyl-[sulfur-carrier protein] + Reduced acceptor <=> AMP + Thiocarboxy-[sulfur-carrier protein] + [Enzyme]-cysteine + Acceptor (R07461, EC 2.8.1.4). Catalysed by tRNA uracil 4-sulfurtransferase: HYU01_23870.
3) New starting compound: Glycine => Iminoglycine. Glycine + Oxygen <=> Iminoglycine + Hydrogen peroxide (R07463, EC 1.4.3.19). Catalysed by glycine oxidase: HYU01_04020.
4) 1-Deoxy-D-xylulose 5-phosphate + Iminoglycine + Thiocarboxy-[sulfur-carrier protein] => 2-[(2R,5Z)-2-Carboxy-4-methylthiazol-5(2H)-ylidene]ethyl phosphate. 1-Deoxy-D-xylulose 5-phosphate + Iminoglycine + Thiocarboxy-[sulfur-carrier protein] <=> 2-[(2R,5Z)-2-Carboxy-4-methylthiazol-5(2H)-ylidene]ethyl phosphate + Sulfur-carrier protein + 2 H2O (R10247, EC 2.8.1.10). Catalysed by thiazole synthase: HYU01_04030.
5) 2-[(2R,5Z)-2-Carboxy-4-methylthiazol-5(2H)-ylidene]ethyl phosphate <=> 2-(2-Carboxy-4-methylthiazol-5-yl)ethyl phosphate (R09977, EC 5.3.99.10). Catalysed by thiazole tautomerase (transcriptional regulator TenI): HYU01_04015.
6) New starting compound: Aminoimidazole ribotide => 4-Amino-2-methyl-5-(phosphooxymethyl)pyrimidine. Aminoimidazole ribotide + S-Adenosyl-L-methionine <=> 4-Amino-2-methyl-5-(phosphooxymethyl)pyrimidine + 5'-Deoxyadenosine + L-Methionine + Formate + CO (R03472, EC 4.1.99.17). Catalysed by phosphomethylpyrimidine synthase: HYU01_26680.
7) 4-Amino-2-methyl-5-(phosphooxymethyl)pyrimidine => 4-Amino-5-hydroxymethyl-2-methylpyrimidine diphosphate. Reaction R04509 (HYU01_04040), as in step 3 of reaction sequence 1.
8) 4-Amino-5-hydroxymethyl-2-methylpyrimidine diphosphate + 2-(2-Carboxy-4-methylthiazol-5-yl)ethyl phosphate => Thiamin monophosphate. 4-Amino-5-hydroxymethyl-2-methylpyrimidine diphosphate + 2-(2-Carboxy-4-methylthiazol-5-yl)ethyl phosphate <=> Thiamin monophosphate + Diphosphate + CO2 (R10712, EC 2.5.1.3). Catalysed by thiamine-phosphate pyrophosphorylase: thiE.
9) Thiamin monophosphate => Thiamin diphosphate. Reaction R00617. No gene is listed for this step.

Further reactions:
Thiamin monophosphate => Thiamine. Thiamin monophosphate + H2O <=> Thiamine + Orthophosphate (R02135, EC 3.1.3.1, 3.1.3.100). Catalysed by alkaline phosphatase: HYU01_22305, HYU01_14835; ribosome biogenesis GTPase / thiamine phosphate phosphatase: HYU01_10055, HYU01_19550.
Thiamine => Thiamin diphosphate. ATP + Thiamine <=> AMP + Thiamin diphosphate (R00619, EC 2.7.6.2). Catalysed by thiamine pyrophosphokinase: HYU01_19540.
Thiamin diphosphate => Thiamin monophosphate. Thiamin diphosphate + H2O <=> Thiamin monophosphate + Orthophosphate (R00615, EC 3.6.1.-). Catalysed by ribosome biogenesis GTPase / thiamine phosphate phosphatase: HYU01_10055, HYU01_19550.
Thiamin diphosphate => Thiamin triphosphate. Thiamin diphosphate + ADP <=> Thiamin triphosphate + AMP (R11319, EC 2.7.4.3). Catalysed by adenylate kinase: HYU01_00710.
Thiamine => 4-Amino-5-hydroxymethyl-2-methylpyrimidine + 5-(2-Hydroxyethyl)-4-methylthiazole. Thiamine + H2O <=> 4-Amino-5-hydroxymethyl-2-methylpyrimidine + 5-(2-Hydroxyethyl)-4-methylthiazole + H+ (R02133, EC 3.5.99.2). Catalysed by thiaminase (transcriptional activator TenA): HYU01_12955, HYU01_03995.
N-Formyl-4-amino-5-aminomethyl-2-methylpyrimidine => 4-Amino-5-aminomethyl-2-methylpyrimidine. N-Formyl-4-amino-5-aminomethyl-2-methylpyrimidine + H2O <=> 4-Amino-5-aminomethyl-2-methylpyrimidine + Formate (R11313, EC 3.5.1.-). Catalysed by formylaminopyrimidine deformylase: HYU01_02635.
4-Amino-5-aminomethyl-2-methylpyrimidine => 4-Amino-5-hydroxymethyl-2-methylpyrimidine. 4-Amino-5-aminomethyl-2-methylpyrimidine + H2O <=> 4-Amino-5-hydroxymethyl-2-methylpyrimidine + Ammonia (R09993, EC 3.5.99.2). Catalysed by thiaminase (transcriptional activator TenA): HYU01_12955, HYU01_03995.
D-Glyceraldehyde 3-phosphate + Pyruvate => 1-Deoxy-D-xylulose 5-phosphate. Pyruvate + D-Glyceraldehyde 3-phosphate <=> 1-Deoxy-D-xylulose 5-phosphate + CO2 (R05636, EC 2.2.1.7). Catalysed by 1-deoxy-D-xylulose-5-phosphate synthase: HYU01_21475.
[Enzyme]-cysteine + L-Cysteine => [Enzyme]-S-sulfanylcysteine. [Enzyme]-cysteine + L-Cysteine <=> [Enzyme]-S-sulfanylcysteine + L-Alanine (R07460, EC 2.8.1.7). Catalysed by cysteine desulfurase: HYU01_23875, HYU01_22560, HYU01_22735.

Name of this pathway: Thiamine metabolism - Bacillus anthracis HYU01
KEGG pathway banh00730
Class: Metabolism > Metabolism of cofactors and vitamins

Modules complete in this genome:
Thiamine salvage pathway, HMP/HET => TMP (M00899)
